modelKMX_PHO (edkerk/pcSecYeastSpecies): Reactions with no subsystem (part 70 of 106)
Organism: an organism or community that the file does not name
17128 reactions and 738 genes.

14967. r_KLMA_20333_peptide_translation
   1015 ATP + 2030 H2O + 1015 GTP + 37 Val-tRNA(Val) + 30 Ile-tRNA(Ile) + 50 Leu-tRNA(Leu) + 3 Trp-tRNA(Trp) + 10 Met-tRNA(Met) + 13 Cys-tRNA(Cys) + 7 His-tRNA(His) + 21 Tyr-tRNA(Tyr) + 32 Ala-tRNA(Ala) + 26 Asn-tRNA(Asn) + 16 Gln-tRNA(Gln) + 36 Gly-tRNA(Gly) + 38 Lys-tRNA(Lys) + 25 Phe-tRNA(Phe) + 24 Pro-tRNA(Pro) + 38 Ser-tRNA(Ser) + 26 Thr-tRNA(Thr) + 26 Asp-tRNA(Asp) + 13 s_0428 + 36 s_0748 → 2030 H+ + 1015 ADP + 2030 phosphate + 1015 GDP + 37 tRNA(Val), cytoplasmic + 30 tRNA(Ile), cytoplasmic + 50 tRNA(Leu), cytoplasmic + 3 tRNA(Trp), cytoplasmic + 10 tRNA(Met), cytoplasmic + 13 tRNA(Cys), cytoplasmic + 7 tRNA(His), cytoplasmic + 21 tRNA(Tyr), cytoplasmic + 32 tRNA(Ala), cytoplasmic + 26 tRNA(Asn), cytoplasmic + 16 tRNA(Gln), cytoplasmic + 36 tRNA(Gly), cytoplasmic + 38 tRNA(Lys), cytoplasmic + 25 tRNA(Phe), cytoplasmic + 24 tRNA(Pro), cytoplasmic + 38 tRNA(Ser), cytoplasmic + 26 tRNA(Thr), cytoplasmic + 26 tRNA(Asp), cytoplasmic + KLMA 20333 peptide + 13 s_1583 + 36 s_1591  (cytoplasm)

14968. r_KLMA_20351_peptide_translation
   1073 ATP + 2146 H2O + 1073 GTP + 27 Val-tRNA(Val) + 30 Ile-tRNA(Ile) + 61 Leu-tRNA(Leu) + 4 Trp-tRNA(Trp) + 11 Met-tRNA(Met) + 5 Cys-tRNA(Cys) + 20 His-tRNA(His) + 31 Tyr-tRNA(Tyr) + 29 Ala-tRNA(Ala) + 25 Asn-tRNA(Asn) + 15 Gln-tRNA(Gln) + 25 Gly-tRNA(Gly) + 46 Lys-tRNA(Lys) + 22 Phe-tRNA(Phe) + 34 Pro-tRNA(Pro) + 34 Ser-tRNA(Ser) + 24 Thr-tRNA(Thr) + 32 Asp-tRNA(Asp) + 27 s_0428 + 34 s_0748 → 2146 H+ + 1073 ADP + 2146 phosphate + 1073 GDP + 27 tRNA(Val), cytoplasmic + 30 tRNA(Ile), cytoplasmic + 61 tRNA(Leu), cytoplasmic + 4 tRNA(Trp), cytoplasmic + 11 tRNA(Met), cytoplasmic + 5 tRNA(Cys), cytoplasmic + 20 tRNA(His), cytoplasmic + 31 tRNA(Tyr), cytoplasmic + 29 tRNA(Ala), cytoplasmic + 25 tRNA(Asn), cytoplasmic + 15 tRNA(Gln), cytoplasmic + 25 tRNA(Gly), cytoplasmic + 46 tRNA(Lys), cytoplasmic + 22 tRNA(Phe), cytoplasmic + 34 tRNA(Pro), cytoplasmic + 34 tRNA(Ser), cytoplasmic + 24 tRNA(Thr), cytoplasmic + 32 tRNA(Asp), cytoplasmic + KLMA 20351 peptide + 27 s_1583 + 34 s_1591  (cytoplasm)

14969. r_KLMA_20354_peptide_translation
   783 ATP + 1566 H2O + 783 GTP + 30 Val-tRNA(Val) + 25 Ile-tRNA(Ile) + 39 Leu-tRNA(Leu) + 2 Trp-tRNA(Trp) + 4 Met-tRNA(Met) + 14 His-tRNA(His) + 11 Tyr-tRNA(Tyr) + 44 Ala-tRNA(Ala) + 20 Asn-tRNA(Asn) + 13 Gln-tRNA(Gln) + 29 Gly-tRNA(Gly) + 21 Lys-tRNA(Lys) + 13 Phe-tRNA(Phe) + 17 Pro-tRNA(Pro) + 31 Ser-tRNA(Ser) + 25 Thr-tRNA(Thr) + 20 Asp-tRNA(Asp) + 12 s_0428 + 21 s_0748 → 1566 H+ + 783 ADP + 1566 phosphate + 783 GDP + 30 tRNA(Val), cytoplasmic + 25 tRNA(Ile), cytoplasmic + 39 tRNA(Leu), cytoplasmic + 2 tRNA(Trp), cytoplasmic + 4 tRNA(Met), cytoplasmic + 14 tRNA(His), cytoplasmic + 11 tRNA(Tyr), cytoplasmic + 44 tRNA(Ala), cytoplasmic + 20 tRNA(Asn), cytoplasmic + 13 tRNA(Gln), cytoplasmic + 29 tRNA(Gly), cytoplasmic + 21 tRNA(Lys), cytoplasmic + 13 tRNA(Phe), cytoplasmic + 17 tRNA(Pro), cytoplasmic + 31 tRNA(Ser), cytoplasmic + 25 tRNA(Thr), cytoplasmic + 20 tRNA(Asp), cytoplasmic + KLMA 20354 peptide + 12 s_1583 + 21 s_1591  (cytoplasm)

14970. r_KLMA_20366_peptide_translation
   1029 ATP + 2058 H2O + 1029 GTP + 45 Val-tRNA(Val) + 56 Ile-tRNA(Ile) + 54 Leu-tRNA(Leu) + 12 Trp-tRNA(Trp) + 8 Met-tRNA(Met) + 5 Cys-tRNA(Cys) + 12 His-tRNA(His) + 32 Tyr-tRNA(Tyr) + 27 Ala-tRNA(Ala) + 29 Asn-tRNA(Asn) + 10 Gln-tRNA(Gln) + 35 Gly-tRNA(Gly) + 20 Lys-tRNA(Lys) + 33 Phe-tRNA(Phe) + 21 Pro-tRNA(Pro) + 47 Ser-tRNA(Ser) + 24 Thr-tRNA(Thr) + 14 Asp-tRNA(Asp) + 7 s_0428 + 23 s_0748 → 2058 H+ + 1029 ADP + 2058 phosphate + 1029 GDP + 45 tRNA(Val), cytoplasmic + 56 tRNA(Ile), cytoplasmic + 54 tRNA(Leu), cytoplasmic + 12 tRNA(Trp), cytoplasmic + 8 tRNA(Met), cytoplasmic + 5 tRNA(Cys), cytoplasmic + 12 tRNA(His), cytoplasmic + 32 tRNA(Tyr), cytoplasmic + 27 tRNA(Ala), cytoplasmic + 29 tRNA(Asn), cytoplasmic + 10 tRNA(Gln), cytoplasmic + 35 tRNA(Gly), cytoplasmic + 20 tRNA(Lys), cytoplasmic + 33 tRNA(Phe), cytoplasmic + 21 tRNA(Pro), cytoplasmic + 47 tRNA(Ser), cytoplasmic + 24 tRNA(Thr), cytoplasmic + 14 tRNA(Asp), cytoplasmic + KLMA 20366 peptide + 7 s_1583 + 23 s_1591  (cytoplasm)

14971. r_KLMA_20368_peptide_translation
   621 ATP + 1242 H2O + 621 GTP + 28 Val-tRNA(Val) + 22 Ile-tRNA(Ile) + 36 Leu-tRNA(Leu) + 7 Trp-tRNA(Trp) + 12 Met-tRNA(Met) + 4 Cys-tRNA(Cys) + 6 His-tRNA(His) + 21 Tyr-tRNA(Tyr) + 22 Ala-tRNA(Ala) + 8 Asn-tRNA(Asn) + 11 Gln-tRNA(Gln) + 21 Gly-tRNA(Gly) + 13 Lys-tRNA(Lys) + 18 Phe-tRNA(Phe) + 18 Pro-tRNA(Pro) + 17 Ser-tRNA(Ser) + 16 Thr-tRNA(Thr) + 6 Asp-tRNA(Asp) + 10 s_0428 + 14 s_0748 → 1242 H+ + 621 ADP + 1242 phosphate + 621 GDP + 28 tRNA(Val), cytoplasmic + 22 tRNA(Ile), cytoplasmic + 36 tRNA(Leu), cytoplasmic + 7 tRNA(Trp), cytoplasmic + 12 tRNA(Met), cytoplasmic + 4 tRNA(Cys), cytoplasmic + 6 tRNA(His), cytoplasmic + 21 tRNA(Tyr), cytoplasmic + 22 tRNA(Ala), cytoplasmic + 8 tRNA(Asn), cytoplasmic + 11 tRNA(Gln), cytoplasmic + 21 tRNA(Gly), cytoplasmic + 13 tRNA(Lys), cytoplasmic + 18 tRNA(Phe), cytoplasmic + 18 tRNA(Pro), cytoplasmic + 17 tRNA(Ser), cytoplasmic + 16 tRNA(Thr), cytoplasmic + 6 tRNA(Asp), cytoplasmic + KLMA 20368 peptide + 10 s_1583 + 14 s_1591  (cytoplasm)

14972. r_KLMA_20370_peptide_translation
   977 ATP + 1954 H2O + 977 GTP + 26 Val-tRNA(Val) + 31 Ile-tRNA(Ile) + 52 Leu-tRNA(Leu) + 6 Trp-tRNA(Trp) + 5 Met-tRNA(Met) + 2 Cys-tRNA(Cys) + 7 His-tRNA(His) + 16 Tyr-tRNA(Tyr) + 30 Ala-tRNA(Ala) + 28 Asn-tRNA(Asn) + 23 Gln-tRNA(Gln) + 30 Gly-tRNA(Gly) + 37 Lys-tRNA(Lys) + 29 Phe-tRNA(Phe) + 25 Pro-tRNA(Pro) + 38 Ser-tRNA(Ser) + 26 Thr-tRNA(Thr) + 25 Asp-tRNA(Asp) + 15 s_0428 + 37 s_0748 → 1954 H+ + 977 ADP + 1954 phosphate + 977 GDP + 26 tRNA(Val), cytoplasmic + 31 tRNA(Ile), cytoplasmic + 52 tRNA(Leu), cytoplasmic + 6 tRNA(Trp), cytoplasmic + 5 tRNA(Met), cytoplasmic + 2 tRNA(Cys), cytoplasmic + 7 tRNA(His), cytoplasmic + 16 tRNA(Tyr), cytoplasmic + 30 tRNA(Ala), cytoplasmic + 28 tRNA(Asn), cytoplasmic + 23 tRNA(Gln), cytoplasmic + 30 tRNA(Gly), cytoplasmic + 37 tRNA(Lys), cytoplasmic + 29 tRNA(Phe), cytoplasmic + 25 tRNA(Pro), cytoplasmic + 38 tRNA(Ser), cytoplasmic + 26 tRNA(Thr), cytoplasmic + 25 tRNA(Asp), cytoplasmic + KLMA 20370 peptide + 15 s_1583 + 37 s_1591  (cytoplasm)

14973. r_KLMA_20377_peptide_translation
   543 ATP + 1086 H2O + 543 GTP + 18 Val-tRNA(Val) + 17 Ile-tRNA(Ile) + 22 Leu-tRNA(Leu) + 3 Trp-tRNA(Trp) + 5 Met-tRNA(Met) + 5 Cys-tRNA(Cys) + 8 His-tRNA(His) + 7 Tyr-tRNA(Tyr) + 19 Ala-tRNA(Ala) + 10 Asn-tRNA(Asn) + 10 Gln-tRNA(Gln) + 18 Gly-tRNA(Gly) + 19 Lys-tRNA(Lys) + 17 Phe-tRNA(Phe) + 13 Pro-tRNA(Pro) + 13 Ser-tRNA(Ser) + 20 Thr-tRNA(Thr) + 22 Asp-tRNA(Asp) + 10 s_0428 + 15 s_0748 → 1086 H+ + 543 ADP + 1086 phosphate + 543 GDP + 18 tRNA(Val), cytoplasmic + 17 tRNA(Ile), cytoplasmic + 22 tRNA(Leu), cytoplasmic + 3 tRNA(Trp), cytoplasmic + 5 tRNA(Met), cytoplasmic + 5 tRNA(Cys), cytoplasmic + 8 tRNA(His), cytoplasmic + 7 tRNA(Tyr), cytoplasmic + 19 tRNA(Ala), cytoplasmic + 10 tRNA(Asn), cytoplasmic + 10 tRNA(Gln), cytoplasmic + 18 tRNA(Gly), cytoplasmic + 19 tRNA(Lys), cytoplasmic + 17 tRNA(Phe), cytoplasmic + 13 tRNA(Pro), cytoplasmic + 13 tRNA(Ser), cytoplasmic + 20 tRNA(Thr), cytoplasmic + 22 tRNA(Asp), cytoplasmic + KLMA 20377 peptide + 10 s_1583 + 15 s_1591  (cytoplasm)

14974. r_KLMA_20402_peptide_translation
   1063 ATP + 2126 H2O + 1063 GTP + 42 Val-tRNA(Val) + 42 Ile-tRNA(Ile) + 60 Leu-tRNA(Leu) + 9 Trp-tRNA(Trp) + 15 Met-tRNA(Met) + 12 Cys-tRNA(Cys) + 5 His-tRNA(His) + 22 Tyr-tRNA(Tyr) + 28 Ala-tRNA(Ala) + 21 Asn-tRNA(Asn) + 20 Gln-tRNA(Gln) + 45 Gly-tRNA(Gly) + 14 Lys-tRNA(Lys) + 30 Phe-tRNA(Phe) + 22 Pro-tRNA(Pro) + 57 Ser-tRNA(Ser) + 24 Thr-tRNA(Thr) + 19 Asp-tRNA(Asp) + 25 s_0428 + 19 s_0748 → 2126 H+ + 1063 ADP + 2126 phosphate + 1063 GDP + 42 tRNA(Val), cytoplasmic + 42 tRNA(Ile), cytoplasmic + 60 tRNA(Leu), cytoplasmic + 9 tRNA(Trp), cytoplasmic + 15 tRNA(Met), cytoplasmic + 12 tRNA(Cys), cytoplasmic + 5 tRNA(His), cytoplasmic + 22 tRNA(Tyr), cytoplasmic + 28 tRNA(Ala), cytoplasmic + 21 tRNA(Asn), cytoplasmic + 20 tRNA(Gln), cytoplasmic + 45 tRNA(Gly), cytoplasmic + 14 tRNA(Lys), cytoplasmic + 30 tRNA(Phe), cytoplasmic + 22 tRNA(Pro), cytoplasmic + 57 tRNA(Ser), cytoplasmic + 24 tRNA(Thr), cytoplasmic + 19 tRNA(Asp), cytoplasmic + KLMA 20402 peptide + 25 s_1583 + 19 s_1591  (cytoplasm)

14975. r_KLMA_20405_peptide_translation
   897 ATP + 1794 H2O + 897 GTP + 35 Val-tRNA(Val) + 44 Ile-tRNA(Ile) + 64 Leu-tRNA(Leu) + 6 Trp-tRNA(Trp) + 12 Met-tRNA(Met) + 7 Cys-tRNA(Cys) + 8 His-tRNA(His) + 19 Tyr-tRNA(Tyr) + 25 Ala-tRNA(Ala) + 15 Asn-tRNA(Asn) + 11 Gln-tRNA(Gln) + 27 Gly-tRNA(Gly) + 22 Lys-tRNA(Lys) + 38 Phe-tRNA(Phe) + 22 Pro-tRNA(Pro) + 30 Ser-tRNA(Ser) + 19 Thr-tRNA(Thr) + 18 Asp-tRNA(Asp) + 12 s_0428 + 14 s_0748 → 1794 H+ + 897 ADP + 1794 phosphate + 897 GDP + 35 tRNA(Val), cytoplasmic + 44 tRNA(Ile), cytoplasmic + 64 tRNA(Leu), cytoplasmic + 6 tRNA(Trp), cytoplasmic + 12 tRNA(Met), cytoplasmic + 7 tRNA(Cys), cytoplasmic + 8 tRNA(His), cytoplasmic + 19 tRNA(Tyr), cytoplasmic + 25 tRNA(Ala), cytoplasmic + 15 tRNA(Asn), cytoplasmic + 11 tRNA(Gln), cytoplasmic + 27 tRNA(Gly), cytoplasmic + 22 tRNA(Lys), cytoplasmic + 38 tRNA(Phe), cytoplasmic + 22 tRNA(Pro), cytoplasmic + 30 tRNA(Ser), cytoplasmic + 19 tRNA(Thr), cytoplasmic + 18 tRNA(Asp), cytoplasmic + KLMA 20405 peptide + 12 s_1583 + 14 s_1591  (cytoplasm)

14976. r_KLMA_20407_peptide_translation
   325 ATP + 650 H2O + 325 GTP + 15 Val-tRNA(Val) + 5 Ile-tRNA(Ile) + 15 Leu-tRNA(Leu) + Trp-tRNA(Trp) + 2 Met-tRNA(Met) + 4 Cys-tRNA(Cys) + His-tRNA(His) + 7 Tyr-tRNA(Tyr) + 5 Ala-tRNA(Ala) + 9 Asn-tRNA(Asn) + 6 Gln-tRNA(Gln) + 13 Gly-tRNA(Gly) + 21 Lys-tRNA(Lys) + 13 Phe-tRNA(Phe) + 9 Pro-tRNA(Pro) + 12 Ser-tRNA(Ser) + 3 Thr-tRNA(Thr) + 6 Asp-tRNA(Asp) + s_0428 + 14 s_0748 → 650 H+ + 325 ADP + 650 phosphate + 325 GDP + 15 tRNA(Val), cytoplasmic + 5 tRNA(Ile), cytoplasmic + 15 tRNA(Leu), cytoplasmic + tRNA(Trp), cytoplasmic + 2 tRNA(Met), cytoplasmic + 4 tRNA(Cys), cytoplasmic + tRNA(His), cytoplasmic + 7 tRNA(Tyr), cytoplasmic + 5 tRNA(Ala), cytoplasmic + 9 tRNA(Asn), cytoplasmic + 6 tRNA(Gln), cytoplasmic + 13 tRNA(Gly), cytoplasmic + 21 tRNA(Lys), cytoplasmic + 13 tRNA(Phe), cytoplasmic + 9 tRNA(Pro), cytoplasmic + 12 tRNA(Ser), cytoplasmic + 3 tRNA(Thr), cytoplasmic + 6 tRNA(Asp), cytoplasmic + KLMA 20407 peptide + s_1583 + 14 s_1591  (cytoplasm)

14977. r_KLMA_20408_peptide_translation
   2189 ATP + 4378 H2O + 2189 GTP + 51 Val-tRNA(Val) + 59 Ile-tRNA(Ile) + 110 Leu-tRNA(Leu) + 13 Trp-tRNA(Trp) + 17 Met-tRNA(Met) + 9 Cys-tRNA(Cys) + 19 His-tRNA(His) + 33 Tyr-tRNA(Tyr) + 60 Ala-tRNA(Ala) + 68 Asn-tRNA(Asn) + 42 Gln-tRNA(Gln) + 46 Gly-tRNA(Gly) + 115 Lys-tRNA(Lys) + 46 Phe-tRNA(Phe) + 40 Pro-tRNA(Pro) + 59 Ser-tRNA(Ser) + 50 Thr-tRNA(Thr) + 73 Asp-tRNA(Asp) + 62 s_0428 + 122 s_0748 → 4378 H+ + 2189 ADP + 4378 phosphate + 2189 GDP + 51 tRNA(Val), cytoplasmic + 59 tRNA(Ile), cytoplasmic + 110 tRNA(Leu), cytoplasmic + 13 tRNA(Trp), cytoplasmic + 17 tRNA(Met), cytoplasmic + 9 tRNA(Cys), cytoplasmic + 19 tRNA(His), cytoplasmic + 33 tRNA(Tyr), cytoplasmic + 60 tRNA(Ala), cytoplasmic + 68 tRNA(Asn), cytoplasmic + 42 tRNA(Gln), cytoplasmic + 46 tRNA(Gly), cytoplasmic + 115 tRNA(Lys), cytoplasmic + 46 tRNA(Phe), cytoplasmic + 40 tRNA(Pro), cytoplasmic + 59 tRNA(Ser), cytoplasmic + 50 tRNA(Thr), cytoplasmic + 73 tRNA(Asp), cytoplasmic + KLMA 20408 peptide + 62 s_1583 + 122 s_1591  (cytoplasm)

14978. r_KLMA_20413_peptide_translation
   1107 ATP + 2214 H2O + 1107 GTP + 44 Val-tRNA(Val) + 30 Ile-tRNA(Ile) + 48 Leu-tRNA(Leu) + 5 Trp-tRNA(Trp) + 7 Met-tRNA(Met) + 9 Cys-tRNA(Cys) + 9 His-tRNA(His) + 22 Tyr-tRNA(Tyr) + 42 Ala-tRNA(Ala) + 23 Asn-tRNA(Asn) + 16 Gln-tRNA(Gln) + 52 Gly-tRNA(Gly) + 42 Lys-tRNA(Lys) + 24 Phe-tRNA(Phe) + 22 Pro-tRNA(Pro) + 32 Ser-tRNA(Ser) + 31 Thr-tRNA(Thr) + 38 Asp-tRNA(Asp) + 20 s_0428 + 37 s_0748 → 2214 H+ + 1107 ADP + 2214 phosphate + 1107 GDP + 44 tRNA(Val), cytoplasmic + 30 tRNA(Ile), cytoplasmic + 48 tRNA(Leu), cytoplasmic + 5 tRNA(Trp), cytoplasmic + 7 tRNA(Met), cytoplasmic + 9 tRNA(Cys), cytoplasmic + 9 tRNA(His), cytoplasmic + 22 tRNA(Tyr), cytoplasmic + 42 tRNA(Ala), cytoplasmic + 23 tRNA(Asn), cytoplasmic + 16 tRNA(Gln), cytoplasmic + 52 tRNA(Gly), cytoplasmic + 42 tRNA(Lys), cytoplasmic + 24 tRNA(Phe), cytoplasmic + 22 tRNA(Pro), cytoplasmic + 32 tRNA(Ser), cytoplasmic + 31 tRNA(Thr), cytoplasmic + 38 tRNA(Asp), cytoplasmic + KLMA 20413 peptide + 20 s_1583 + 37 s_1591  (cytoplasm)

14979. r_KLMA_20414_peptide_translation
   731 ATP + 1462 H2O + 731 GTP + 27 Val-tRNA(Val) + 23 Ile-tRNA(Ile) + 33 Leu-tRNA(Leu) + Trp-tRNA(Trp) + 9 Met-tRNA(Met) + 7 Cys-tRNA(Cys) + 9 His-tRNA(His) + 6 Tyr-tRNA(Tyr) + 32 Ala-tRNA(Ala) + 15 Asn-tRNA(Asn) + 16 Gln-tRNA(Gln) + 31 Gly-tRNA(Gly) + 26 Lys-tRNA(Lys) + 11 Phe-tRNA(Phe) + 18 Pro-tRNA(Pro) + 21 Ser-tRNA(Ser) + 21 Thr-tRNA(Thr) + 23 Asp-tRNA(Asp) + 15 s_0428 + 21 s_0748 → 1462 H+ + 731 ADP + 1462 phosphate + 731 GDP + 27 tRNA(Val), cytoplasmic + 23 tRNA(Ile), cytoplasmic + 33 tRNA(Leu), cytoplasmic + tRNA(Trp), cytoplasmic + 9 tRNA(Met), cytoplasmic + 7 tRNA(Cys), cytoplasmic + 9 tRNA(His), cytoplasmic + 6 tRNA(Tyr), cytoplasmic + 32 tRNA(Ala), cytoplasmic + 15 tRNA(Asn), cytoplasmic + 16 tRNA(Gln), cytoplasmic + 31 tRNA(Gly), cytoplasmic + 26 tRNA(Lys), cytoplasmic + 11 tRNA(Phe), cytoplasmic + 18 tRNA(Pro), cytoplasmic + 21 tRNA(Ser), cytoplasmic + 21 tRNA(Thr), cytoplasmic + 23 tRNA(Asp), cytoplasmic + KLMA 20414 peptide + 15 s_1583 + 21 s_1591  (cytoplasm)

14980. r_KLMA_20423_peptide_translation
   967 ATP + 1934 H2O + 967 GTP + 34 Val-tRNA(Val) + 38 Ile-tRNA(Ile) + 64 Leu-tRNA(Leu) + 8 Trp-tRNA(Trp) + 12 Met-tRNA(Met) + 9 Cys-tRNA(Cys) + 12 His-tRNA(His) + 19 Tyr-tRNA(Tyr) + 33 Ala-tRNA(Ala) + 17 Asn-tRNA(Asn) + 14 Gln-tRNA(Gln) + 30 Gly-tRNA(Gly) + 15 Lys-tRNA(Lys) + 34 Phe-tRNA(Phe) + 19 Pro-tRNA(Pro) + 58 Ser-tRNA(Ser) + 31 Thr-tRNA(Thr) + 11 Asp-tRNA(Asp) + 12 s_0428 + 13 s_0748 → 1934 H+ + 967 ADP + 1934 phosphate + 967 GDP + 34 tRNA(Val), cytoplasmic + 38 tRNA(Ile), cytoplasmic + 64 tRNA(Leu), cytoplasmic + 8 tRNA(Trp), cytoplasmic + 12 tRNA(Met), cytoplasmic + 9 tRNA(Cys), cytoplasmic + 12 tRNA(His), cytoplasmic + 19 tRNA(Tyr), cytoplasmic + 33 tRNA(Ala), cytoplasmic + 17 tRNA(Asn), cytoplasmic + 14 tRNA(Gln), cytoplasmic + 30 tRNA(Gly), cytoplasmic + 15 tRNA(Lys), cytoplasmic + 34 tRNA(Phe), cytoplasmic + 19 tRNA(Pro), cytoplasmic + 58 tRNA(Ser), cytoplasmic + 31 tRNA(Thr), cytoplasmic + 11 tRNA(Asp), cytoplasmic + KLMA 20423 peptide + 12 s_1583 + 13 s_1591  (cytoplasm)

14981. r_KLMA_20424_peptide_translation
   963 ATP + 1926 H2O + 963 GTP + 36 Val-tRNA(Val) + 33 Ile-tRNA(Ile) + 64 Leu-tRNA(Leu) + 5 Trp-tRNA(Trp) + 13 Met-tRNA(Met) + Cys-tRNA(Cys) + His-tRNA(His) + 20 Tyr-tRNA(Tyr) + 35 Ala-tRNA(Ala) + 14 Asn-tRNA(Asn) + 23 Gln-tRNA(Gln) + 41 Gly-tRNA(Gly) + 24 Lys-tRNA(Lys) + 31 Phe-tRNA(Phe) + 21 Pro-tRNA(Pro) + 34 Ser-tRNA(Ser) + 36 Thr-tRNA(Thr) + 12 Asp-tRNA(Asp) + 16 s_0428 + 21 s_0748 → 1926 H+ + 963 ADP + 1926 phosphate + 963 GDP + 36 tRNA(Val), cytoplasmic + 33 tRNA(Ile), cytoplasmic + 64 tRNA(Leu), cytoplasmic + 5 tRNA(Trp), cytoplasmic + 13 tRNA(Met), cytoplasmic + tRNA(Cys), cytoplasmic + tRNA(His), cytoplasmic + 20 tRNA(Tyr), cytoplasmic + 35 tRNA(Ala), cytoplasmic + 14 tRNA(Asn), cytoplasmic + 23 tRNA(Gln), cytoplasmic + 41 tRNA(Gly), cytoplasmic + 24 tRNA(Lys), cytoplasmic + 31 tRNA(Phe), cytoplasmic + 21 tRNA(Pro), cytoplasmic + 34 tRNA(Ser), cytoplasmic + 36 tRNA(Thr), cytoplasmic + 12 tRNA(Asp), cytoplasmic + KLMA 20424 peptide + 16 s_1583 + 21 s_1591  (cytoplasm)

14982. r_KLMA_20431_peptide_translation
   905 ATP + 1810 H2O + 905 GTP + 16 Val-tRNA(Val) + 31 Ile-tRNA(Ile) + 51 Leu-tRNA(Leu) + 5 Trp-tRNA(Trp) + 7 Met-tRNA(Met) + 5 Cys-tRNA(Cys) + 9 His-tRNA(His) + 23 Tyr-tRNA(Tyr) + 21 Ala-tRNA(Ala) + 23 Asn-tRNA(Asn) + 14 Gln-tRNA(Gln) + 33 Gly-tRNA(Gly) + 29 Lys-tRNA(Lys) + 17 Phe-tRNA(Phe) + 21 Pro-tRNA(Pro) + 35 Ser-tRNA(Ser) + 34 Thr-tRNA(Thr) + 25 Asp-tRNA(Asp) + 22 s_0428 + 31 s_0748 → 1810 H+ + 905 ADP + 1810 phosphate + 905 GDP + 16 tRNA(Val), cytoplasmic + 31 tRNA(Ile), cytoplasmic + 51 tRNA(Leu), cytoplasmic + 5 tRNA(Trp), cytoplasmic + 7 tRNA(Met), cytoplasmic + 5 tRNA(Cys), cytoplasmic + 9 tRNA(His), cytoplasmic + 23 tRNA(Tyr), cytoplasmic + 21 tRNA(Ala), cytoplasmic + 23 tRNA(Asn), cytoplasmic + 14 tRNA(Gln), cytoplasmic + 33 tRNA(Gly), cytoplasmic + 29 tRNA(Lys), cytoplasmic + 17 tRNA(Phe), cytoplasmic + 21 tRNA(Pro), cytoplasmic + 35 tRNA(Ser), cytoplasmic + 34 tRNA(Thr), cytoplasmic + 25 tRNA(Asp), cytoplasmic + KLMA 20431 peptide + 22 s_1583 + 31 s_1591  (cytoplasm)

14983. r_KLMA_20433_peptide_translation
   745 ATP + 1490 H2O + 745 GTP + 30 Val-tRNA(Val) + 23 Ile-tRNA(Ile) + 36 Leu-tRNA(Leu) + 5 Trp-tRNA(Trp) + 13 Met-tRNA(Met) + 5 Cys-tRNA(Cys) + 2 His-tRNA(His) + 11 Tyr-tRNA(Tyr) + 31 Ala-tRNA(Ala) + 13 Asn-tRNA(Asn) + 24 Gln-tRNA(Gln) + 22 Gly-tRNA(Gly) + 27 Lys-tRNA(Lys) + 14 Phe-tRNA(Phe) + 20 Pro-tRNA(Pro) + 28 Ser-tRNA(Ser) + 20 Thr-tRNA(Thr) + 12 Asp-tRNA(Asp) + 18 s_0428 + 18 s_0748 → 1490 H+ + 745 ADP + 1490 phosphate + 745 GDP + 30 tRNA(Val), cytoplasmic + 23 tRNA(Ile), cytoplasmic + 36 tRNA(Leu), cytoplasmic + 5 tRNA(Trp), cytoplasmic + 13 tRNA(Met), cytoplasmic + 5 tRNA(Cys), cytoplasmic + 2 tRNA(His), cytoplasmic + 11 tRNA(Tyr), cytoplasmic + 31 tRNA(Ala), cytoplasmic + 13 tRNA(Asn), cytoplasmic + 24 tRNA(Gln), cytoplasmic + 22 tRNA(Gly), cytoplasmic + 27 tRNA(Lys), cytoplasmic + 14 tRNA(Phe), cytoplasmic + 20 tRNA(Pro), cytoplasmic + 28 tRNA(Ser), cytoplasmic + 20 tRNA(Thr), cytoplasmic + 12 tRNA(Asp), cytoplasmic + KLMA 20433 peptide + 18 s_1583 + 18 s_1591  (cytoplasm)

14984. r_KLMA_20447_peptide_translation
   1025 ATP + 2050 H2O + 1025 GTP + 27 Val-tRNA(Val) + 49 Ile-tRNA(Ile) + 48 Leu-tRNA(Leu) + 5 Trp-tRNA(Trp) + 10 Met-tRNA(Met) + 5 Cys-tRNA(Cys) + 12 His-tRNA(His) + 26 Tyr-tRNA(Tyr) + 19 Ala-tRNA(Ala) + 29 Asn-tRNA(Asn) + 18 Gln-tRNA(Gln) + 10 Gly-tRNA(Gly) + 35 Lys-tRNA(Lys) + 29 Phe-tRNA(Phe) + 23 Pro-tRNA(Pro) + 37 Ser-tRNA(Ser) + 24 Thr-tRNA(Thr) + 41 Asp-tRNA(Asp) + 18 s_0428 + 47 s_0748 → 2050 H+ + 1025 ADP + 2050 phosphate + 1025 GDP + 27 tRNA(Val), cytoplasmic + 49 tRNA(Ile), cytoplasmic + 48 tRNA(Leu), cytoplasmic + 5 tRNA(Trp), cytoplasmic + 10 tRNA(Met), cytoplasmic + 5 tRNA(Cys), cytoplasmic + 12 tRNA(His), cytoplasmic + 26 tRNA(Tyr), cytoplasmic + 19 tRNA(Ala), cytoplasmic + 29 tRNA(Asn), cytoplasmic + 18 tRNA(Gln), cytoplasmic + 10 tRNA(Gly), cytoplasmic + 35 tRNA(Lys), cytoplasmic + 29 tRNA(Phe), cytoplasmic + 23 tRNA(Pro), cytoplasmic + 37 tRNA(Ser), cytoplasmic + 24 tRNA(Thr), cytoplasmic + 41 tRNA(Asp), cytoplasmic + KLMA 20447 peptide + 18 s_1583 + 47 s_1591  (cytoplasm)

14985. r_KLMA_20454_peptide_translation
   799 ATP + 1598 H2O + 799 GTP + 30 Val-tRNA(Val) + 26 Ile-tRNA(Ile) + 41 Leu-tRNA(Leu) + 4 Trp-tRNA(Trp) + 6 Met-tRNA(Met) + 7 Cys-tRNA(Cys) + 13 His-tRNA(His) + 9 Tyr-tRNA(Tyr) + 34 Ala-tRNA(Ala) + 16 Asn-tRNA(Asn) + 19 Gln-tRNA(Gln) + 27 Gly-tRNA(Gly) + 25 Lys-tRNA(Lys) + 16 Phe-tRNA(Phe) + 21 Pro-tRNA(Pro) + 41 Ser-tRNA(Ser) + 21 Thr-tRNA(Thr) + 22 Asp-tRNA(Asp) + 5 s_0428 + 16 s_0748 → 1598 H+ + 799 ADP + 1598 phosphate + 799 GDP + 30 tRNA(Val), cytoplasmic + 26 tRNA(Ile), cytoplasmic + 41 tRNA(Leu), cytoplasmic + 4 tRNA(Trp), cytoplasmic + 6 tRNA(Met), cytoplasmic + 7 tRNA(Cys), cytoplasmic + 13 tRNA(His), cytoplasmic + 9 tRNA(Tyr), cytoplasmic + 34 tRNA(Ala), cytoplasmic + 16 tRNA(Asn), cytoplasmic + 19 tRNA(Gln), cytoplasmic + 27 tRNA(Gly), cytoplasmic + 25 tRNA(Lys), cytoplasmic + 16 tRNA(Phe), cytoplasmic + 21 tRNA(Pro), cytoplasmic + 41 tRNA(Ser), cytoplasmic + 21 tRNA(Thr), cytoplasmic + 22 tRNA(Asp), cytoplasmic + KLMA 20454 peptide + 5 s_1583 + 16 s_1591  (cytoplasm)

14986. r_KLMA_20459_peptide_translation
   1283 ATP + 2566 H2O + 1283 GTP + 45 Val-tRNA(Val) + 37 Ile-tRNA(Ile) + 49 Leu-tRNA(Leu) + Trp-tRNA(Trp) + 9 Met-tRNA(Met) + 5 Cys-tRNA(Cys) + 5 His-tRNA(His) + 13 Tyr-tRNA(Tyr) + 60 Ala-tRNA(Ala) + 30 Asn-tRNA(Asn) + 24 Gln-tRNA(Gln) + 47 Gly-tRNA(Gly) + 47 Lys-tRNA(Lys) + 24 Phe-tRNA(Phe) + 28 Pro-tRNA(Pro) + 38 Ser-tRNA(Ser) + 50 Thr-tRNA(Thr) + 44 Asp-tRNA(Asp) + 29 s_0428 + 56 s_0748 → 2566 H+ + 1283 ADP + 2566 phosphate + 1283 GDP + 45 tRNA(Val), cytoplasmic + 37 tRNA(Ile), cytoplasmic + 49 tRNA(Leu), cytoplasmic + tRNA(Trp), cytoplasmic + 9 tRNA(Met), cytoplasmic + 5 tRNA(Cys), cytoplasmic + 5 tRNA(His), cytoplasmic + 13 tRNA(Tyr), cytoplasmic + 60 tRNA(Ala), cytoplasmic + 30 tRNA(Asn), cytoplasmic + 24 tRNA(Gln), cytoplasmic + 47 tRNA(Gly), cytoplasmic + 47 tRNA(Lys), cytoplasmic + 24 tRNA(Phe), cytoplasmic + 28 tRNA(Pro), cytoplasmic + 38 tRNA(Ser), cytoplasmic + 50 tRNA(Thr), cytoplasmic + 44 tRNA(Asp), cytoplasmic + KLMA 20459 peptide + 29 s_1583 + 56 s_1591  (cytoplasm)

14987. r_KLMA_20462_peptide_translation
   1239 ATP + 2478 H2O + 1239 GTP + 52 Val-tRNA(Val) + 51 Ile-tRNA(Ile) + 58 Leu-tRNA(Leu) + 7 Trp-tRNA(Trp) + 19 Met-tRNA(Met) + 18 Cys-tRNA(Cys) + 5 His-tRNA(His) + 20 Tyr-tRNA(Tyr) + 48 Ala-tRNA(Ala) + 15 Asn-tRNA(Asn) + 23 Gln-tRNA(Gln) + 51 Gly-tRNA(Gly) + 21 Lys-tRNA(Lys) + 34 Phe-tRNA(Phe) + 32 Pro-tRNA(Pro) + 51 Ser-tRNA(Ser) + 41 Thr-tRNA(Thr) + 23 Asp-tRNA(Asp) + 18 s_0428 + 32 s_0748 → 2478 H+ + 1239 ADP + 2478 phosphate + 1239 GDP + 52 tRNA(Val), cytoplasmic + 51 tRNA(Ile), cytoplasmic + 58 tRNA(Leu), cytoplasmic + 7 tRNA(Trp), cytoplasmic + 19 tRNA(Met), cytoplasmic + 18 tRNA(Cys), cytoplasmic + 5 tRNA(His), cytoplasmic + 20 tRNA(Tyr), cytoplasmic + 48 tRNA(Ala), cytoplasmic + 15 tRNA(Asn), cytoplasmic + 23 tRNA(Gln), cytoplasmic + 51 tRNA(Gly), cytoplasmic + 21 tRNA(Lys), cytoplasmic + 34 tRNA(Phe), cytoplasmic + 32 tRNA(Pro), cytoplasmic + 51 tRNA(Ser), cytoplasmic + 41 tRNA(Thr), cytoplasmic + 23 tRNA(Asp), cytoplasmic + KLMA 20462 peptide + 18 s_1583 + 32 s_1591  (cytoplasm)

14988. r_KLMA_20466_peptide_translation
   1273 ATP + 2546 H2O + 1273 GTP + 38 Val-tRNA(Val) + 30 Ile-tRNA(Ile) + 48 Leu-tRNA(Leu) + 7 Trp-tRNA(Trp) + 16 Met-tRNA(Met) + 12 Cys-tRNA(Cys) + 25 His-tRNA(His) + 20 Tyr-tRNA(Tyr) + 64 Ala-tRNA(Ala) + 21 Asn-tRNA(Asn) + 23 Gln-tRNA(Gln) + 59 Gly-tRNA(Gly) + 30 Lys-tRNA(Lys) + 22 Phe-tRNA(Phe) + 25 Pro-tRNA(Pro) + 32 Ser-tRNA(Ser) + 46 Thr-tRNA(Thr) + 38 Asp-tRNA(Asp) + 38 s_0428 + 42 s_0748 → 2546 H+ + 1273 ADP + 2546 phosphate + 1273 GDP + 38 tRNA(Val), cytoplasmic + 30 tRNA(Ile), cytoplasmic + 48 tRNA(Leu), cytoplasmic + 7 tRNA(Trp), cytoplasmic + 16 tRNA(Met), cytoplasmic + 12 tRNA(Cys), cytoplasmic + 25 tRNA(His), cytoplasmic + 20 tRNA(Tyr), cytoplasmic + 64 tRNA(Ala), cytoplasmic + 21 tRNA(Asn), cytoplasmic + 23 tRNA(Gln), cytoplasmic + 59 tRNA(Gly), cytoplasmic + 30 tRNA(Lys), cytoplasmic + 22 tRNA(Phe), cytoplasmic + 25 tRNA(Pro), cytoplasmic + 32 tRNA(Ser), cytoplasmic + 46 tRNA(Thr), cytoplasmic + 38 tRNA(Asp), cytoplasmic + KLMA 20466 peptide + 38 s_1583 + 42 s_1591  (cytoplasm)

14989. r_KLMA_20468_peptide_translation
   593 ATP + 1186 H2O + 593 GTP + 20 Val-tRNA(Val) + 17 Ile-tRNA(Ile) + 23 Leu-tRNA(Leu) + 3 Trp-tRNA(Trp) + 5 Met-tRNA(Met) + 2 Cys-tRNA(Cys) + 7 His-tRNA(His) + 10 Tyr-tRNA(Tyr) + 18 Ala-tRNA(Ala) + 15 Asn-tRNA(Asn) + 8 Gln-tRNA(Gln) + 21 Gly-tRNA(Gly) + 32 Lys-tRNA(Lys) + 20 Phe-tRNA(Phe) + 18 Pro-tRNA(Pro) + 24 Ser-tRNA(Ser) + 21 Thr-tRNA(Thr) + 15 Asp-tRNA(Asp) + 3 s_0428 + 14 s_0748 → 1186 H+ + 593 ADP + 1186 phosphate + 593 GDP + 20 tRNA(Val), cytoplasmic + 17 tRNA(Ile), cytoplasmic + 23 tRNA(Leu), cytoplasmic + 3 tRNA(Trp), cytoplasmic + 5 tRNA(Met), cytoplasmic + 2 tRNA(Cys), cytoplasmic + 7 tRNA(His), cytoplasmic + 10 tRNA(Tyr), cytoplasmic + 18 tRNA(Ala), cytoplasmic + 15 tRNA(Asn), cytoplasmic + 8 tRNA(Gln), cytoplasmic + 21 tRNA(Gly), cytoplasmic + 32 tRNA(Lys), cytoplasmic + 20 tRNA(Phe), cytoplasmic + 18 tRNA(Pro), cytoplasmic + 24 tRNA(Ser), cytoplasmic + 21 tRNA(Thr), cytoplasmic + 15 tRNA(Asp), cytoplasmic + KLMA 20468 peptide + 3 s_1583 + 14 s_1591  (cytoplasm)

14990. r_KLMA_20471_peptide_translation
   2047 ATP + 4094 H2O + 2047 GTP + 64 Val-tRNA(Val) + 77 Ile-tRNA(Ile) + 120 Leu-tRNA(Leu) + 4 Trp-tRNA(Trp) + 20 Met-tRNA(Met) + 31 Cys-tRNA(Cys) + 12 His-tRNA(His) + 42 Tyr-tRNA(Tyr) + 42 Ala-tRNA(Ala) + 60 Asn-tRNA(Asn) + 32 Gln-tRNA(Gln) + 66 Gly-tRNA(Gly) + 61 Lys-tRNA(Lys) + 62 Phe-tRNA(Phe) + 40 Pro-tRNA(Pro) + 84 Ser-tRNA(Ser) + 60 Thr-tRNA(Thr) + 52 Asp-tRNA(Asp) + 31 s_0428 + 63 s_0748 → 4094 H+ + 2047 ADP + 4094 phosphate + 2047 GDP + 64 tRNA(Val), cytoplasmic + 77 tRNA(Ile), cytoplasmic + 120 tRNA(Leu), cytoplasmic + 4 tRNA(Trp), cytoplasmic + 20 tRNA(Met), cytoplasmic + 31 tRNA(Cys), cytoplasmic + 12 tRNA(His), cytoplasmic + 42 tRNA(Tyr), cytoplasmic + 42 tRNA(Ala), cytoplasmic + 60 tRNA(Asn), cytoplasmic + 32 tRNA(Gln), cytoplasmic + 66 tRNA(Gly), cytoplasmic + 61 tRNA(Lys), cytoplasmic + 62 tRNA(Phe), cytoplasmic + 40 tRNA(Pro), cytoplasmic + 84 tRNA(Ser), cytoplasmic + 60 tRNA(Thr), cytoplasmic + 52 tRNA(Asp), cytoplasmic + KLMA 20471 peptide + 31 s_1583 + 63 s_1591  (cytoplasm)

14991. r_KLMA_20473_peptide_translation
   4115 ATP + 8230 H2O + 4115 GTP + 104 Val-tRNA(Val) + 128 Ile-tRNA(Ile) + 178 Leu-tRNA(Leu) + 19 Trp-tRNA(Trp) + 56 Met-tRNA(Met) + 27 Cys-tRNA(Cys) + 46 His-tRNA(His) + 61 Tyr-tRNA(Tyr) + 83 Ala-tRNA(Ala) + 150 Asn-tRNA(Asn) + 83 Gln-tRNA(Gln) + 92 Gly-tRNA(Gly) + 166 Lys-tRNA(Lys) + 88 Phe-tRNA(Phe) + 80 Pro-tRNA(Pro) + 205 Ser-tRNA(Ser) + 131 Thr-tRNA(Thr) + 125 Asp-tRNA(Asp) + 95 s_0428 + 140 s_0748 → 8230 H+ + 4115 ADP + 8230 phosphate + 4115 GDP + 104 tRNA(Val), cytoplasmic + 128 tRNA(Ile), cytoplasmic + 178 tRNA(Leu), cytoplasmic + 19 tRNA(Trp), cytoplasmic + 56 tRNA(Met), cytoplasmic + 27 tRNA(Cys), cytoplasmic + 46 tRNA(His), cytoplasmic + 61 tRNA(Tyr), cytoplasmic + 83 tRNA(Ala), cytoplasmic + 150 tRNA(Asn), cytoplasmic + 83 tRNA(Gln), cytoplasmic + 92 tRNA(Gly), cytoplasmic + 166 tRNA(Lys), cytoplasmic + 88 tRNA(Phe), cytoplasmic + 80 tRNA(Pro), cytoplasmic + 205 tRNA(Ser), cytoplasmic + 131 tRNA(Thr), cytoplasmic + 125 tRNA(Asp), cytoplasmic + KLMA 20473 peptide + 95 s_1583 + 140 s_1591  (cytoplasm)

14992. r_KLMA_20483_peptide_translation
   727 ATP + 1454 H2O + 727 GTP + 29 Val-tRNA(Val) + 23 Ile-tRNA(Ile) + 42 Leu-tRNA(Leu) + 4 Trp-tRNA(Trp) + 7 Met-tRNA(Met) + 2 Cys-tRNA(Cys) + 6 His-tRNA(His) + 5 Tyr-tRNA(Tyr) + 37 Ala-tRNA(Ala) + 16 Asn-tRNA(Asn) + 6 Gln-tRNA(Gln) + 30 Gly-tRNA(Gly) + 23 Lys-tRNA(Lys) + 9 Phe-tRNA(Phe) + 22 Pro-tRNA(Pro) + 27 Ser-tRNA(Ser) + 16 Thr-tRNA(Thr) + 20 Asp-tRNA(Asp) + 13 s_0428 + 26 s_0748 → 1454 H+ + 727 ADP + 1454 phosphate + 727 GDP + 29 tRNA(Val), cytoplasmic + 23 tRNA(Ile), cytoplasmic + 42 tRNA(Leu), cytoplasmic + 4 tRNA(Trp), cytoplasmic + 7 tRNA(Met), cytoplasmic + 2 tRNA(Cys), cytoplasmic + 6 tRNA(His), cytoplasmic + 5 tRNA(Tyr), cytoplasmic + 37 tRNA(Ala), cytoplasmic + 16 tRNA(Asn), cytoplasmic + 6 tRNA(Gln), cytoplasmic + 30 tRNA(Gly), cytoplasmic + 23 tRNA(Lys), cytoplasmic + 9 tRNA(Phe), cytoplasmic + 22 tRNA(Pro), cytoplasmic + 27 tRNA(Ser), cytoplasmic + 16 tRNA(Thr), cytoplasmic + 20 tRNA(Asp), cytoplasmic + KLMA 20483 peptide + 13 s_1583 + 26 s_1591  (cytoplasm)

14993. r_KLMA_20484_peptide_translation
   987 ATP + 1974 H2O + 987 GTP + 28 Val-tRNA(Val) + 35 Ile-tRNA(Ile) + 46 Leu-tRNA(Leu) + 3 Trp-tRNA(Trp) + 16 Met-tRNA(Met) + 5 Cys-tRNA(Cys) + 16 His-tRNA(His) + 21 Tyr-tRNA(Tyr) + 45 Ala-tRNA(Ala) + 17 Asn-tRNA(Asn) + 9 Gln-tRNA(Gln) + 37 Gly-tRNA(Gly) + 30 Lys-tRNA(Lys) + 10 Phe-tRNA(Phe) + 20 Pro-tRNA(Pro) + 32 Ser-tRNA(Ser) + 29 Thr-tRNA(Thr) + 25 Asp-tRNA(Asp) + 32 s_0428 + 37 s_0748 → 1974 H+ + 987 ADP + 1974 phosphate + 987 GDP + 28 tRNA(Val), cytoplasmic + 35 tRNA(Ile), cytoplasmic + 46 tRNA(Leu), cytoplasmic + 3 tRNA(Trp), cytoplasmic + 16 tRNA(Met), cytoplasmic + 5 tRNA(Cys), cytoplasmic + 16 tRNA(His), cytoplasmic + 21 tRNA(Tyr), cytoplasmic + 45 tRNA(Ala), cytoplasmic + 17 tRNA(Asn), cytoplasmic + 9 tRNA(Gln), cytoplasmic + 37 tRNA(Gly), cytoplasmic + 30 tRNA(Lys), cytoplasmic + 10 tRNA(Phe), cytoplasmic + 20 tRNA(Pro), cytoplasmic + 32 tRNA(Ser), cytoplasmic + 29 tRNA(Thr), cytoplasmic + 25 tRNA(Asp), cytoplasmic + KLMA 20484 peptide + 32 s_1583 + 37 s_1591  (cytoplasm)

14994. r_KLMA_20485_peptide_translation
   551 ATP + 1102 H2O + 551 GTP + 19 Val-tRNA(Val) + 14 Ile-tRNA(Ile) + 23 Leu-tRNA(Leu) + 6 Trp-tRNA(Trp) + 11 Met-tRNA(Met) + 5 Cys-tRNA(Cys) + 8 His-tRNA(His) + 7 Tyr-tRNA(Tyr) + 27 Ala-tRNA(Ala) + 6 Asn-tRNA(Asn) + 10 Gln-tRNA(Gln) + 26 Gly-tRNA(Gly) + 13 Lys-tRNA(Lys) + 14 Phe-tRNA(Phe) + 10 Pro-tRNA(Pro) + 24 Ser-tRNA(Ser) + 17 Thr-tRNA(Thr) + 8 Asp-tRNA(Asp) + 15 s_0428 + 12 s_0748 → 1102 H+ + 551 ADP + 1102 phosphate + 551 GDP + 19 tRNA(Val), cytoplasmic + 14 tRNA(Ile), cytoplasmic + 23 tRNA(Leu), cytoplasmic + 6 tRNA(Trp), cytoplasmic + 11 tRNA(Met), cytoplasmic + 5 tRNA(Cys), cytoplasmic + 8 tRNA(His), cytoplasmic + 7 tRNA(Tyr), cytoplasmic + 27 tRNA(Ala), cytoplasmic + 6 tRNA(Asn), cytoplasmic + 10 tRNA(Gln), cytoplasmic + 26 tRNA(Gly), cytoplasmic + 13 tRNA(Lys), cytoplasmic + 14 tRNA(Phe), cytoplasmic + 10 tRNA(Pro), cytoplasmic + 24 tRNA(Ser), cytoplasmic + 17 tRNA(Thr), cytoplasmic + 8 tRNA(Asp), cytoplasmic + KLMA 20485 peptide + 15 s_1583 + 12 s_1591  (cytoplasm)

14995. r_KLMA_20490_peptide_translation
   1121 ATP + 2242 H2O + 1121 GTP + 39 Val-tRNA(Val) + 46 Ile-tRNA(Ile) + 59 Leu-tRNA(Leu) + 17 Trp-tRNA(Trp) + 16 Met-tRNA(Met) + 11 Cys-tRNA(Cys) + 8 His-tRNA(His) + 25 Tyr-tRNA(Tyr) + 36 Ala-tRNA(Ala) + 23 Asn-tRNA(Asn) + 14 Gln-tRNA(Gln) + 51 Gly-tRNA(Gly) + 20 Lys-tRNA(Lys) + 39 Phe-tRNA(Phe) + 19 Pro-tRNA(Pro) + 45 Ser-tRNA(Ser) + 30 Thr-tRNA(Thr) + 19 Asp-tRNA(Asp) + 20 s_0428 + 23 s_0748 → 2242 H+ + 1121 ADP + 2242 phosphate + 1121 GDP + 39 tRNA(Val), cytoplasmic + 46 tRNA(Ile), cytoplasmic + 59 tRNA(Leu), cytoplasmic + 17 tRNA(Trp), cytoplasmic + 16 tRNA(Met), cytoplasmic + 11 tRNA(Cys), cytoplasmic + 8 tRNA(His), cytoplasmic + 25 tRNA(Tyr), cytoplasmic + 36 tRNA(Ala), cytoplasmic + 23 tRNA(Asn), cytoplasmic + 14 tRNA(Gln), cytoplasmic + 51 tRNA(Gly), cytoplasmic + 20 tRNA(Lys), cytoplasmic + 39 tRNA(Phe), cytoplasmic + 19 tRNA(Pro), cytoplasmic + 45 tRNA(Ser), cytoplasmic + 30 tRNA(Thr), cytoplasmic + 19 tRNA(Asp), cytoplasmic + KLMA 20490 peptide + 20 s_1583 + 23 s_1591  (cytoplasm)

14996. r_KLMA_20493_peptide_translation
   1193 ATP + 2386 H2O + 1193 GTP + 32 Val-tRNA(Val) + 49 Ile-tRNA(Ile) + 60 Leu-tRNA(Leu) + 4 Trp-tRNA(Trp) + 8 Met-tRNA(Met) + 9 Cys-tRNA(Cys) + 14 His-tRNA(His) + 23 Tyr-tRNA(Tyr) + 35 Ala-tRNA(Ala) + 37 Asn-tRNA(Asn) + 18 Gln-tRNA(Gln) + 30 Gly-tRNA(Gly) + 45 Lys-tRNA(Lys) + 23 Phe-tRNA(Phe) + 31 Pro-tRNA(Pro) + 35 Ser-tRNA(Ser) + 37 Thr-tRNA(Thr) + 29 Asp-tRNA(Asp) + 23 s_0428 + 54 s_0748 → 2386 H+ + 1193 ADP + 2386 phosphate + 1193 GDP + 32 tRNA(Val), cytoplasmic + 49 tRNA(Ile), cytoplasmic + 60 tRNA(Leu), cytoplasmic + 4 tRNA(Trp), cytoplasmic + 8 tRNA(Met), cytoplasmic + 9 tRNA(Cys), cytoplasmic + 14 tRNA(His), cytoplasmic + 23 tRNA(Tyr), cytoplasmic + 35 tRNA(Ala), cytoplasmic + 37 tRNA(Asn), cytoplasmic + 18 tRNA(Gln), cytoplasmic + 30 tRNA(Gly), cytoplasmic + 45 tRNA(Lys), cytoplasmic + 23 tRNA(Phe), cytoplasmic + 31 tRNA(Pro), cytoplasmic + 35 tRNA(Ser), cytoplasmic + 37 tRNA(Thr), cytoplasmic + 29 tRNA(Asp), cytoplasmic + KLMA 20493 peptide + 23 s_1583 + 54 s_1591  (cytoplasm)

14997. r_KLMA_20505_peptide_translation
   2075 ATP + 4150 H2O + 2075 GTP + 58 Val-tRNA(Val) + 99 Ile-tRNA(Ile) + 123 Leu-tRNA(Leu) + 8 Trp-tRNA(Trp) + 30 Met-tRNA(Met) + 9 Cys-tRNA(Cys) + 19 His-tRNA(His) + 43 Tyr-tRNA(Tyr) + 44 Ala-tRNA(Ala) + 50 Asn-tRNA(Asn) + 39 Gln-tRNA(Gln) + 67 Gly-tRNA(Gly) + 53 Lys-tRNA(Lys) + 56 Phe-tRNA(Phe) + 39 Pro-tRNA(Pro) + 97 Ser-tRNA(Ser) + 57 Thr-tRNA(Thr) + 51 Asp-tRNA(Asp) + 38 s_0428 + 57 s_0748 → 4150 H+ + 2075 ADP + 4150 phosphate + 2075 GDP + 58 tRNA(Val), cytoplasmic + 99 tRNA(Ile), cytoplasmic + 123 tRNA(Leu), cytoplasmic + 8 tRNA(Trp), cytoplasmic + 30 tRNA(Met), cytoplasmic + 9 tRNA(Cys), cytoplasmic + 19 tRNA(His), cytoplasmic + 43 tRNA(Tyr), cytoplasmic + 44 tRNA(Ala), cytoplasmic + 50 tRNA(Asn), cytoplasmic + 39 tRNA(Gln), cytoplasmic + 67 tRNA(Gly), cytoplasmic + 53 tRNA(Lys), cytoplasmic + 56 tRNA(Phe), cytoplasmic + 39 tRNA(Pro), cytoplasmic + 97 tRNA(Ser), cytoplasmic + 57 tRNA(Thr), cytoplasmic + 51 tRNA(Asp), cytoplasmic + KLMA 20505 peptide + 38 s_1583 + 57 s_1591  (cytoplasm)

14998. r_KLMA_20544_peptide_translation
   1225 ATP + 2450 H2O + 1225 GTP + 41 Val-tRNA(Val) + 45 Ile-tRNA(Ile) + 61 Leu-tRNA(Leu) + 11 Trp-tRNA(Trp) + 19 Met-tRNA(Met) + 13 Cys-tRNA(Cys) + 7 His-tRNA(His) + 32 Tyr-tRNA(Tyr) + 52 Ala-tRNA(Ala) + 15 Asn-tRNA(Asn) + 12 Gln-tRNA(Gln) + 44 Gly-tRNA(Gly) + 21 Lys-tRNA(Lys) + 35 Phe-tRNA(Phe) + 36 Pro-tRNA(Pro) + 53 Ser-tRNA(Ser) + 37 Thr-tRNA(Thr) + 26 Asp-tRNA(Asp) + 24 s_0428 + 28 s_0748 → 2450 H+ + 1225 ADP + 2450 phosphate + 1225 GDP + 41 tRNA(Val), cytoplasmic + 45 tRNA(Ile), cytoplasmic + 61 tRNA(Leu), cytoplasmic + 11 tRNA(Trp), cytoplasmic + 19 tRNA(Met), cytoplasmic + 13 tRNA(Cys), cytoplasmic + 7 tRNA(His), cytoplasmic + 32 tRNA(Tyr), cytoplasmic + 52 tRNA(Ala), cytoplasmic + 15 tRNA(Asn), cytoplasmic + 12 tRNA(Gln), cytoplasmic + 44 tRNA(Gly), cytoplasmic + 21 tRNA(Lys), cytoplasmic + 35 tRNA(Phe), cytoplasmic + 36 tRNA(Pro), cytoplasmic + 53 tRNA(Ser), cytoplasmic + 37 tRNA(Thr), cytoplasmic + 26 tRNA(Asp), cytoplasmic + KLMA 20544 peptide + 24 s_1583 + 28 s_1591  (cytoplasm)

14999. r_KLMA_20551_peptide_translation
   1055 ATP + 2110 H2O + 1055 GTP + 41 Val-tRNA(Val) + 19 Ile-tRNA(Ile) + 56 Leu-tRNA(Leu) + 8 Trp-tRNA(Trp) + 19 Met-tRNA(Met) + 4 Cys-tRNA(Cys) + 15 His-tRNA(His) + 27 Tyr-tRNA(Tyr) + 29 Ala-tRNA(Ala) + 20 Asn-tRNA(Asn) + 20 Gln-tRNA(Gln) + 33 Gly-tRNA(Gly) + 33 Lys-tRNA(Lys) + 29 Phe-tRNA(Phe) + 25 Pro-tRNA(Pro) + 31 Ser-tRNA(Ser) + 34 Thr-tRNA(Thr) + 29 Asp-tRNA(Asp) + 27 s_0428 + 28 s_0748 → 2110 H+ + 1055 ADP + 2110 phosphate + 1055 GDP + 41 tRNA(Val), cytoplasmic + 19 tRNA(Ile), cytoplasmic + 56 tRNA(Leu), cytoplasmic + 8 tRNA(Trp), cytoplasmic + 19 tRNA(Met), cytoplasmic + 4 tRNA(Cys), cytoplasmic + 15 tRNA(His), cytoplasmic + 27 tRNA(Tyr), cytoplasmic + 29 tRNA(Ala), cytoplasmic + 20 tRNA(Asn), cytoplasmic + 20 tRNA(Gln), cytoplasmic + 33 tRNA(Gly), cytoplasmic + 33 tRNA(Lys), cytoplasmic + 29 tRNA(Phe), cytoplasmic + 25 tRNA(Pro), cytoplasmic + 31 tRNA(Ser), cytoplasmic + 34 tRNA(Thr), cytoplasmic + 29 tRNA(Asp), cytoplasmic + KLMA 20551 peptide + 27 s_1583 + 28 s_1591  (cytoplasm)

15000. r_KLMA_20552_peptide_translation
   839 ATP + 1678 H2O + 839 GTP + 31 Val-tRNA(Val) + 18 Ile-tRNA(Ile) + 39 Leu-tRNA(Leu) + 5 Trp-tRNA(Trp) + 11 Met-tRNA(Met) + 6 Cys-tRNA(Cys) + 10 His-tRNA(His) + 22 Tyr-tRNA(Tyr) + 29 Ala-tRNA(Ala) + 17 Asn-tRNA(Asn) + 13 Gln-tRNA(Gln) + 27 Gly-tRNA(Gly) + 21 Lys-tRNA(Lys) + 17 Phe-tRNA(Phe) + 17 Pro-tRNA(Pro) + 21 Ser-tRNA(Ser) + 23 Thr-tRNA(Thr) + 37 Asp-tRNA(Asp) + 15 s_0428 + 40 s_0748 → 1678 H+ + 839 ADP + 1678 phosphate + 839 GDP + 31 tRNA(Val), cytoplasmic + 18 tRNA(Ile), cytoplasmic + 39 tRNA(Leu), cytoplasmic + 5 tRNA(Trp), cytoplasmic + 11 tRNA(Met), cytoplasmic + 6 tRNA(Cys), cytoplasmic + 10 tRNA(His), cytoplasmic + 22 tRNA(Tyr), cytoplasmic + 29 tRNA(Ala), cytoplasmic + 17 tRNA(Asn), cytoplasmic + 13 tRNA(Gln), cytoplasmic + 27 tRNA(Gly), cytoplasmic + 21 tRNA(Lys), cytoplasmic + 17 tRNA(Phe), cytoplasmic + 17 tRNA(Pro), cytoplasmic + 21 tRNA(Ser), cytoplasmic + 23 tRNA(Thr), cytoplasmic + 37 tRNA(Asp), cytoplasmic + KLMA 20552 peptide + 15 s_1583 + 40 s_1591  (cytoplasm)

15001. r_KLMA_20559_peptide_translation
   891 ATP + 1782 H2O + 891 GTP + 26 Val-tRNA(Val) + 32 Ile-tRNA(Ile) + 41 Leu-tRNA(Leu) + 4 Trp-tRNA(Trp) + 11 Met-tRNA(Met) + 7 Cys-tRNA(Cys) + 7 His-tRNA(His) + 18 Tyr-tRNA(Tyr) + 28 Ala-tRNA(Ala) + 24 Asn-tRNA(Asn) + 23 Gln-tRNA(Gln) + 25 Gly-tRNA(Gly) + 34 Lys-tRNA(Lys) + 10 Phe-tRNA(Phe) + 18 Pro-tRNA(Pro) + 29 Ser-tRNA(Ser) + 25 Thr-tRNA(Thr) + 29 Asp-tRNA(Asp) + 25 s_0428 + 29 s_0748 → 1782 H+ + 891 ADP + 1782 phosphate + 891 GDP + 26 tRNA(Val), cytoplasmic + 32 tRNA(Ile), cytoplasmic + 41 tRNA(Leu), cytoplasmic + 4 tRNA(Trp), cytoplasmic + 11 tRNA(Met), cytoplasmic + 7 tRNA(Cys), cytoplasmic + 7 tRNA(His), cytoplasmic + 18 tRNA(Tyr), cytoplasmic + 28 tRNA(Ala), cytoplasmic + 24 tRNA(Asn), cytoplasmic + 23 tRNA(Gln), cytoplasmic + 25 tRNA(Gly), cytoplasmic + 34 tRNA(Lys), cytoplasmic + 10 tRNA(Phe), cytoplasmic + 18 tRNA(Pro), cytoplasmic + 29 tRNA(Ser), cytoplasmic + 25 tRNA(Thr), cytoplasmic + 29 tRNA(Asp), cytoplasmic + KLMA 20559 peptide + 25 s_1583 + 29 s_1591  (cytoplasm)

15002. r_KLMA_20566_peptide_translation
   627 ATP + 1254 H2O + 627 GTP + 23 Val-tRNA(Val) + 26 Ile-tRNA(Ile) + 26 Leu-tRNA(Leu) + 7 Trp-tRNA(Trp) + 10 Met-tRNA(Met) + 8 Cys-tRNA(Cys) + 7 His-tRNA(His) + 13 Tyr-tRNA(Tyr) + 12 Ala-tRNA(Ala) + 19 Asn-tRNA(Asn) + 9 Gln-tRNA(Gln) + 21 Gly-tRNA(Gly) + 19 Lys-tRNA(Lys) + 10 Phe-tRNA(Phe) + 9 Pro-tRNA(Pro) + 23 Ser-tRNA(Ser) + 13 Thr-tRNA(Thr) + 23 Asp-tRNA(Asp) + 16 s_0428 + 19 s_0748 → 1254 H+ + 627 ADP + 1254 phosphate + 627 GDP + 23 tRNA(Val), cytoplasmic + 26 tRNA(Ile), cytoplasmic + 26 tRNA(Leu), cytoplasmic + 7 tRNA(Trp), cytoplasmic + 10 tRNA(Met), cytoplasmic + 8 tRNA(Cys), cytoplasmic + 7 tRNA(His), cytoplasmic + 13 tRNA(Tyr), cytoplasmic + 12 tRNA(Ala), cytoplasmic + 19 tRNA(Asn), cytoplasmic + 9 tRNA(Gln), cytoplasmic + 21 tRNA(Gly), cytoplasmic + 19 tRNA(Lys), cytoplasmic + 10 tRNA(Phe), cytoplasmic + 9 tRNA(Pro), cytoplasmic + 23 tRNA(Ser), cytoplasmic + 13 tRNA(Thr), cytoplasmic + 23 tRNA(Asp), cytoplasmic + KLMA 20566 peptide + 16 s_1583 + 19 s_1591  (cytoplasm)